One subsystem of Ochrobactrum_A_rhizosphaerae_MAG_03__testmultiplegenomes.RAST.fbamodel (TheMEMOLab/SalmonMicrobialGenomeAtlas_SMGA), a genome-scale metabolic model of an organism or community that the file does not name: 12 reactions and 13 genes.
The model file names no subsystems; reactions are grouped by the subsystem or pathway that their identifiers have in BiGG, VMH, KEGG or MetaCyc, so a group may be only a fragment of its pathway.

reaction | equation | compartment | EC | gene rule | PMID
Acetyl-CoA:acetyl-CoA C-acetyltransferase | 2 Acetyl-CoA -> CoA + Acetoacetyl-CoA | cytosol_0 | 2.3.1.9 | (Ochrobactrum_A_rhizosphaerae_MAG_03__testmultiplegenomes.RAST.CDS.3336 or Ochrobactrum_A_rhizosphaerae_MAG_03__testmultiplegenomes.RAST.CDS.3030 or Ochrobactrum_A_rhizosphaerae_MAG_03__testmultiplegenomes.RAST.CDS.2202 or Ochrobactrum_A_rhizosphaerae_MAG_03__testmultiplegenomes.RAST.CDS.2977) or (Ochrobactrum_A_rhizosphaerae_MAG_03__testmultiplegenomes.RAST.CDS.3336 or Ochrobactrum_A_rhizosphaerae_MAG_03__testmultiplegenomes.RAST.CDS.3030) | -
(S)-3-Hydroxybutanoyl-CoA:NAD+ oxidoreductase | NAD + (S)-3-Hydroxybutyryl-CoA <-> NADH + H+ + Acetoacetyl-CoA | cytosol_0 | 1.1.1.211, 1.1.1.35 | (Ochrobactrum_A_rhizosphaerae_MAG_03__testmultiplegenomes.RAST.CDS.3335 or Ochrobactrum_A_rhizosphaerae_MAG_03__testmultiplegenomes.RAST.CDS.2966) or (Ochrobactrum_A_rhizosphaerae_MAG_03__testmultiplegenomes.RAST.CDS.2965 or Ochrobactrum_A_rhizosphaerae_MAG_03__testmultiplegenomes.RAST.CDS.454 or Ochrobactrum_A_rhizosphaerae_MAG_03__testmultiplegenomes.RAST.CDS.1267) | -
(S)-3-Hydroxybutanoyl-CoA hydro-lyase | (S)-3-Hydroxybutyryl-CoA -> H2O + Crotonyl-CoA | cytosol_0 | 4.2.1.-, 4.2.1.17, 4.2.1.55 | (Ochrobactrum_A_rhizosphaerae_MAG_03__testmultiplegenomes.RAST.CDS.454 or Ochrobactrum_A_rhizosphaerae_MAG_03__testmultiplegenomes.RAST.CDS.1267 or Ochrobactrum_A_rhizosphaerae_MAG_03__testmultiplegenomes.RAST.CDS.2965) or Ochrobactrum_A_rhizosphaerae_MAG_03__testmultiplegenomes.RAST.CDS.2802 | -
Butanoyl-CoA:oxygen 2-oxidoreductase | Crotonyl-CoA + FADH2 -> FAD + H+ + Butyryl-CoA | cytosol_0 | 1.3.3.6, 1.3.8.1, 1.3.99.- | Ochrobactrum_A_rhizosphaerae_MAG_03__testmultiplegenomes.RAST.CDS.1919 or Ochrobactrum_A_rhizosphaerae_MAG_03__testmultiplegenomes.RAST.CDS.2964 | -
Octanoyl-CoA:oxygen 2-oxidoreductase | FAD + H+ + Octanoyl-CoA <-> FADH2 + (2E)-Octenoyl-CoA | cytosol_0 | 1.3.3.6, 1.3.99.-, 1.3.99.13 | Ochrobactrum_A_rhizosphaerae_MAG_03__testmultiplegenomes.RAST.CDS.2964 or Ochrobactrum_A_rhizosphaerae_MAG_03__testmultiplegenomes.RAST.CDS.1919 | -
Lauroyl-CoA:(acceptor) 2,3-oxidoreductase | FAD + H+ + Lauroyl-CoA <-> FADH2 + (2E)-Dodecenoyl-CoA | cytosol_0 | 1.3.3.6, 1.3.99.-, 1.3.99.13 | Ochrobactrum_A_rhizosphaerae_MAG_03__testmultiplegenomes.RAST.CDS.2964 or Ochrobactrum_A_rhizosphaerae_MAG_03__testmultiplegenomes.RAST.CDS.1919 | -
Decanoyl-CoA:(acceptor) 2,3-oxidoreductase | FAD + H+ + Decanoyl-CoA <-> FADH2 + (2E)-Decenoyl-CoA | cytosol_0 | 1.3.3.6, 1.3.99.-, 1.3.99.13 | Ochrobactrum_A_rhizosphaerae_MAG_03__testmultiplegenomes.RAST.CDS.1919 or Ochrobactrum_A_rhizosphaerae_MAG_03__testmultiplegenomes.RAST.CDS.2964 | -
Glutaryl-CoA:(acceptor) 2,3-oxidoreductase (decarboxylating) | FAD + H+ + Glutaryl-CoA -> CO2 + Crotonyl-CoA + FADH2 | cytosol_0 | 1.3.99.7 | (Ochrobactrum_A_rhizosphaerae_MAG_03__testmultiplegenomes.RAST.CDS.2964 or Ochrobactrum_A_rhizosphaerae_MAG_03__testmultiplegenomes.RAST.CDS.1919) or Ochrobactrum_A_rhizosphaerae_MAG_03__testmultiplegenomes.RAST.CDS.57 | -
Tetradecanoyl-CoA:(acceptor) 2,3-oxidoreductase | FAD + H+ + Myristoyl-CoA <-> FADH2 + (2E)-Tetradecenoyl-CoA | cytosol_0 | 1.3.3.6, 1.3.99.-, 1.3.99.13 | Ochrobactrum_A_rhizosphaerae_MAG_03__testmultiplegenomes.RAST.CDS.1919 or Ochrobactrum_A_rhizosphaerae_MAG_03__testmultiplegenomes.RAST.CDS.2964 | -
(S)-3-Hydroxybutanoyl-CoA 3-epimerase | (S)-3-Hydroxybutyryl-CoA <-> (R)-3-Hydroxybutanoyl-CoA | cytosol_0 | 5.1.2.3 | Ochrobactrum_A_rhizosphaerae_MAG_03__testmultiplegenomes.RAST.CDS.3335 | -
Palmitoyl-CoA:oxygen 2-oxidoreductase | FAD + H+ + Palmitoyl-CoA <-> FADH2 + (2E)-Hexadecenoyl-CoA | cytosol_0 | 1.3.3.6, 1.3.8.9, 1.3.99.- | Ochrobactrum_A_rhizosphaerae_MAG_03__testmultiplegenomes.RAST.CDS.1919 or Ochrobactrum_A_rhizosphaerae_MAG_03__testmultiplegenomes.RAST.CDS.2964 | -
Hexanoyl-CoA:(acceptor) 2,3-oxidoreductase | FAD + H+ + Hexanoyl-CoA <-> FADH2 + (2E)-Hexenoyl-CoA | cytosol_0 | 1.3.3.6, 1.3.8.1, 1.3.99.- | Ochrobactrum_A_rhizosphaerae_MAG_03__testmultiplegenomes.RAST.CDS.1919 or Ochrobactrum_A_rhizosphaerae_MAG_03__testmultiplegenomes.RAST.CDS.2964 | -

Subsystem: Fatty Acid Degradation